blankName (QuantitativeBiology/ai-hackathon-humangem): genome-scale metabolic model of Homo sapiens
File medium-68cf1f92e887a9fd_human1-1.19.0_P1.xml.gz in the GitHub repository QuantitativeBiology/ai-hackathon-humangem.
release_status: release candidate (P1 per D11; built before T1)
model_id: medium-68cf1f92e887a9fd
medium: M2(f=1) DMEM+cortisol
medium_source_tier: attribution:3
git_commit: b200324e1cd2eb5a760e6213f188eb33fa0dc7ac
input_shas: {"data/Human1/data/metabolicTasks/metabolicTasks_Essential.txt": "d0c58503fc44d1eb49ea1b89f4cc90930a06bcd2c3972083c0986cfb126a0f18", "data/Human1/model/Human-GEM.xml": "5aa161fbd52e79051dc445d87965db0716219d95ef1a6f0a8c5bd51fd60e075c", "data/depmap/Model.csv": "65eb1895800e71a963a3ab56e5d08c8d006cb0d9e7aa68f7e34a3810a2a3cbc7", "results/m6/scores/line_assignment.tsv": "ab0faa7b5b4e8f2638fa814d20a967f53edde7b82baa792d1dd3f9807e734858", "results/m6/scores/w3_mev.tsv": "4fe6bb5a8dc5f4cb22319287ccb9749cf267674bc22f215240058f236331fefd", "results/m6/sweeps/catalog.tsv": "c7b906bf2b31340fcab1f5ac0510a2916bcaadc822383a0125911048721d9cb2", "results/m6/sweeps/ratio_r_human1.parquet": "71267b89b247793898f6e0441612e83dab223c53a9e14b6c5fe95c3cf17b7f18", "results/w2/controls/line_sweeps.tsv": "404018a7ec576e3dcb1d0467f758dcf9653715e286636c5ee5119f5cb21af42e", "results/w2/floor/floor.tsv": "7f6f44ddbd1d82944560d7815f520bc904d41430d945d34d412e8da72434a4b2", "results/w2/floor/floor_mult.tsv": "c691d206f1c1b33ed5668b3e82b1ea71f10eee5f9927e2a7127300d4fbbc5e7b", "results/w2/floor/requirements.tsv": "8365032f180e4dd050ceeca50abae69f7211da5d52f5decb56c40dba2f5b74cc", "results/w2/ko/ratio_r_human1.parquet": "e8050295406794d739b071f669992063f03bebe6f98b47c296803bfe192722ad", "results/w2/media_library/compositions.tsv": "1ae56834254ba1991d25461e1d950962e00f6cd23a5f2ce0c72832d2b2cd8326", "results/w2/media_library/exchange_map.tsv": "b38111abb246e55955b4ca6b65869a3d8e0d84136679ab7c07f7549bf
repaired_reactions: none (generic parent; no context family, nothing pruned or re-opened)
flags: W3-D1;W3-MEV;W2-SHUF;W2-MOPEN

The model has 12971 reactions, 8455 metabolites and 2887 genes. Metabolites by compartment: cytosol 3341, extracellular 1660, endoplasmic reticulum 971, mitochondria 931, peroxisome 507, lysosome 452, Golgi apparatus 361, nucleus 212, inner mitochondria 20.

Subsystems (reactions, genes):
- Transport reactions: 4157, 563
- Exchange/demand reactions: 1658, 0
- Drug metabolism: 572, 55
- Fatty acid oxidation: 441, 70
- Bile acid biosynthesis: 256, 94
- Peptide metabolism: 242, 0
- Formation and hydrolysis of cholesterol esters: 179, 4
- Leukotriene metabolism: 170, 199
- Isolated: 158, 524
- Xenobiotics metabolism: 158, 110
- Phenylalanine, tyrosine and tryptophan biosynthesis: 157, 133
- Arachidonic acid metabolism: 138, 107
- Carnitine shuttle (endoplasmic reticular): 131, 7
- Sphingolipid metabolism: 131, 130
- Nucleotide metabolism: 125, 151
- Carnitine shuttle (mitochondrial): 112, 8
- Purine metabolism: 109, 136
- Glycerophospholipid metabolism: 102, 106
- Arginine and proline metabolism: 99, 58
- N-glycan metabolism: 95, 69
- Inositol phosphate metabolism: 93, 101
- Retinol metabolism: 93, 129
- Steroid metabolism: 92, 88
- Miscellaneous: 80, 95
- Tyrosine metabolism: 78, 60
- Pyrimidine metabolism: 76, 71
- Glycerolipid metabolism: 76, 65
- Keratan sulfate degradation: 76, 13
- Fatty acid biosynthesis: 75, 27
- Omega-3 fatty acid metabolism: 74, 52
- Prostaglandin biosynthesis: 71, 49
- Acyl-CoA hydrolysis: 68, 9
- Fatty acid activation (cytosolic): 67, 16
- Estrogen metabolism: 66, 68
- Folate metabolism: 64, 18
- Glycine, serine and threonine metabolism: 63, 59
- Eicosanoid metabolism: 60, 42
- Cholesterol metabolism: 60, 31
- Omega-6 fatty acid metabolism: 59, 38
- Keratan sulfate biosynthesis: 59, 22
- Carnitine shuttle (cytosolic): 57, 3
- Beta oxidation of even-chain fatty acids (mitochondrial): 57, 14
- Fatty acid activation (endoplasmic reticular): 55, 10
- Valine, leucine, and isoleucine metabolism: 53, 68
- Glycosphingolipid biosynthesis-lacto and neolacto series: 51, 27
- Vitamin E metabolism: 51, 55
- Fatty acid metabolism: 51, 7
- Beta oxidation of even-chain fatty acids (peroxisomal): 50, 9
- Blood group biosynthesis: 49, 16
- Pool reactions: 48, 11
- Cysteine and methionine metabolism: 46, 43
- Chondroitin / heparan sulfate biosynthesis: 45, 43
- Glycolysis / Gluconeogenesis: 44, 73
- Chondroitin sulfate degradation: 44, 17
- Lysine metabolism: 42, 49
- Alanine, aspartate and glutamate metabolism: 41, 35
- Starch and sucrose metabolism: 38, 31
- Amino sugar and nucleotide sugar metabolism: 38, 32
- Beta oxidation of unsaturated fatty acids (n-9) (peroxisomal): 38, 9
- Beta oxidation of odd-chain fatty acids (mitochondrial): 38, 11
- Glycosphingolipid biosynthesis-ganglio series: 37, 25
- Androgen metabolism: 36, 23
- Nicotinate and nicotinamide metabolism: 36, 46
- Protein degradation: 35, 20
- Linoleate metabolism: 35, 63
- Pyruvate metabolism: 34, 47
- Tricarboxylic acid cycle and glyoxylate/dicarboxylate metabolism: 34, 47
- Vitamin D metabolism: 34, 10
- Bile acid recycling: 33, 16
- Fatty acid biosynthesis (even-chain): 32, 6
- Fatty acid biosynthesis (unsaturated): 32, 15
- Glycosylphosphatidylinositol (GPI)-anchor biosynthesis: 31, 28
- Heparan sulfate degradation: 30, 13
- Fatty acid biosynthesis (odd-chain): 29, 1
- Porphyrin metabolism: 28, 22
- Cholesterol biosynthesis 1 (Bloch pathway): 27, 19
- Biopterin metabolism: 27, 12
- Pentose phosphate pathway: 26, 27
- Propanoate metabolism: 25, 43
- Glycosphingolipid metabolism: 25, 75
- Pantothenate and CoA metabolism: 25, 13
- Protein assembly: 24, 13
- Fructose and mannose metabolism: 23, 32
- Metabolism of other amino acids: 23, 28
- Beta oxidation of poly-unsaturated fatty acids (mitochondrial): 22, 8
- Galactose metabolism: 21, 26
- Aminoacyl-tRNA biosynthesis: 21, 21
- Acylglycerides metabolism: 21, 38
- Beta oxidation of unsaturated fatty acids (n-9) (mitochondrial): 21, 12
- Histidine metabolism: 20, 56
- Fatty acid elongation (even-chain): 20, 15
- Beta oxidation of phytanic acid (peroxisomal): 20, 13
- Serotonin and melatonin biosynthesis: 20, 54
- Phosphatidylinositol phosphate metabolism: 20, 22
- O-glycan metabolism: 19, 31
- Beta oxidation of di-unsaturated fatty acids (n-6) (peroxisomal): 18, 9
- Beta oxidation of di-unsaturated fatty acids (n-6) (mitochondrial): 18, 13
- Terpenoid backbone biosynthesis: 18, 15
- Artificial reactions: 18, 0
- Tryptophan metabolism: 17, 21
- Glutathione metabolism: 17, 32
- Beta oxidation of unsaturated fatty acids (n-7) (mitochondrial): 17, 12
- Pentose and glucuronate interconversions: 16, 14
- Beta-alanine metabolism: 16, 20
- Cholesterol biosynthesis 3 (Kandustch-Russell pathway): 16, 9
- Ether lipid metabolism: 16, 43
- Ascorbate and aldarate metabolism: 15, 10
- Beta oxidation of branched-chain fatty acids (mitochondrial): 13, 9
- Fatty acid elongation (odd-chain): 12, 15
- Fatty acid desaturation (even-chain): 12, 5
- Biotin metabolism: 12, 2
- Dietary fiber binding: 12, 0
- Glycosphingolipid biosynthesis-globo series: 11, 15
- Glucocorticoid biosynthesis: 11, 8
- Vitamin B6 metabolism: 11, 7
- Sulfur metabolism: 10, 10
- Oxidative phosphorylation: 10, 106
- ROS detoxification: 10, 4
- Ubiquinone synthesis: 10, 3
- Vitamin A metabolism: 10, 8
- Butanoate metabolism: 9, 18
- C5-branched dibasic acid metabolism: 9, 6
- Protein modification: 8, 8
- Carnitine shuttle (peroxisomal): 8, 7
- Beta oxidation of unsaturated fatty acids (n-7) (peroxisomal): 8, 9
- Riboflavin metabolism: 7, 13
- Thiamine metabolism: 7, 6
- Phenylalanine metabolism: 6, 3
- Lipoic acid metabolism: 4, 3
- Cholesterol biosynthesis 2: 4, 3
- Vitamin B12 metabolism: 4, 2
- Ubiquinone and other terpenoid-quinone biosynthesis: 4, 1
- Heme degradation: 3, 3
- Fatty acid desaturation (odd-chain): 2, 2
- Alkaloids biosynthesis: 2, 0
- Vitamin C metabolism: 2, 3
- Vitamin B2 metabolism: 2, 2
- Hippurate metabolism: 2, 0
- octane oxidation: 2, 3
- Toluene degradation: 2, 1
- Insect hormone biosynthesis: 2, 1
- Beta oxidation of odd-chain fatty acids (peroxisomal): 1, 0
- Glyoxylate and dicarboxylate metabolism: 1, 2
- Urea cycle: 1, 0
- Triacylglycerol synthesis: 1, 0
- Fatty acid degradation: 1, 1
- Pentose Phosphate Pathway: 1, 2

Biomass reaction Generic Human Biomass Reaction: 0.505626 alanine [cytosol] + 0.35926 arginine [cytosol] + 0.279425 asparagine [cytosol] + 0.352607 aspartate [cytosol] + 20.7045 ATP [cytosol] + 0.020401 cholesterol [cytosol] + 0.011658 CL pool [cytosol] + 0.039036 CTP [cytosol] + 0.046571 cysteine [cytosol] + 0.013183 dATP [nucleus] + 0.009442 dCTP [nucleus] + 0.009898 dGTP [nucleus] + 0.013091 dTTP [nucleus] + 0.275194 glucose-6-phosphate [cytosol] + 0.385872 glutamate [cytosol] + 0.325996 glutamine [cytosol] + 0.538891 glycine [cytosol] + 0.036117 GTP [cytosol] + 20.6508 H2O [cytosol] + 0.126406 histidine [cytosol] + 0.286078 isoleucine [cytosol] + 0.545544 leucine [cytosol] + 0.592114 lysine [cytosol] + 0.153018 methionine [cytosol] + 0.154463 PC-LD pool [cytosol] + 0.055374 PE-LD pool [cytosol] + 0.259466 phenylalanine [cytosol] + 0.023315 PI pool [cytosol] + 0.412484 proline [cytosol] + 0.005829 PS-LD pool [cytosol] + 0.392525 serine [cytosol] + 0.017486 SM pool [cytosol] + 0.31269 threonine [cytosol] + 0.013306 tryptophan [cytosol] + 0.159671 tyrosine [cytosol] + 0.053446 UTP [cytosol] + 0.352607 valine [cytosol] + 0.002914 PG-CL pool [cytosol] => 20.6508 ADP [cytosol] + 20.6508 H+ [cytosol] + 20.6508 Pi [cytosol] + biomass [cytosol]

Biomass reaction Biomass maintenance reaction without replication precursors: 0.50563 alanine + 0.35926 arginine + 0.27942 asparagine + 0.35261 aspartate + 20.7045 ATP + 0.020401 cholesterol + 0.011658 CL pool + 0.039036 CTP + 0.046571 cysteine + 0.27519 glucose-6-phosphate + 0.38587 glutamate + 0.326 glutamine + 0.53889 glycine + 0.036117 GTP + 20.6508 H2O + 0.12641 histidine + 0.28608 isoleucine + 0.54554 leucine + 0.59211 lysine + 0.15302 methionine + 0.15446 PC-LD pool + 0.055374 PE-LD pool + 0.25947 phenylalanine + 0.023315 PI pool + 0.41248 proline + 0.005829 PS-LD pool + 0.39253 serine + 0.017486 SM pool + 0.31269 threonine + 0.013306 tryptophan + 0.15967 tyrosine + 0.053446 UTP + 0.35261 valine + 0.002914 PG-CL pool => 20.6508 ADP + 20.6508 H+ + 20.6508 Pi + biomass